ppGpp biosynthesis in an organism or community that the file does not name
Subsystem of GCA_900637515.1 (dienerlab/2026_strain_course), a genome-scale metabolic model of an organism or community that the file does not name. It holds 15 reactions and 1 gene.

1. ATP:2'-deoxy-5-hydroxymethylcytidine-5'-diphosphate phosphotransferase, EC 2.7.4.6
   ATP + 2'-Deoxy-5-hydroxymethylcytidine-5'-diphosphate ⇌ ADP + 2'-Deoxy-5-hydroxymethylcytidine-5'-triphosphate  (cytosol)

2. ATP:UDP phosphotransferase, EC 2.7.4.6
   ATP + UDP ⇌ ADP + UTP  (cytosol)

3. ATP:GDP phosphotransferase, EC 2.7.4.6
   ATP + GDP ⇌ ADP + GTP  (cytosol)

4. ATP:nucleoside-diphosphate phosphotransferase, EC 2.7.4.6
   ATP + NDP ⇌ ADP + NTP  (cytosol)

5. ATP:GTP 3'-diphosphotransferase, EC 2.7.6.5
   ATP + GTP → 2 H+ + AMP + Guanosine 5'-triphosphate,3'-diphosphate  (cytosol)
   Genes: LR134375_1_636

6. ATP:CDP phosphotransferase, EC 2.7.4.6
   ATP + CDP ⇌ ADP + CTP  (cytosol)

7. ATP:IDP phosphotransferase, EC 2.7.4.6
   ATP + IDP ⇌ ADP + ITP  (cytosol)

8. ATP:dADP phosphotransferase, EC 2.7.4.6
   ATP + dADP ⇌ ADP + dATP  (cytosol)

9. ATP:dGDP phosphotransferase, EC 2.7.4.6
   ATP + dGDP ⇌ ADP + dGTP  (cytosol)

10. ATP:dTDP phosphotransferase, EC 2.7.4.6
   ATP + dTDP ⇌ ADP + TTP  (cytosol)

11. ATP:dCDP phosphotransferase, EC 2.7.4.6
   ATP + dCDP ⇌ ADP + dCTP  (cytosol)

12. ATP:dUDP phosphotransferase, EC 2.7.4.6
   ATP + dUDP ⇌ ADP + dUTP  (cytosol)

13. ATP:dIDP phosphotransferase, EC 2.7.4.6
   ATP + dIDP ⇌ ADP + dITP  (cytosol)

14. GDP diphosphokinase, EC 2.7.6.5
   ATP + GDP → 2 H+ + AMP + Guanosine 3',5'-bis(diphosphate)  (cytosol)
   Genes: LR134375_1_636

15. guanosine-3',5'-bis(diphosphate) 3'-diphosphohydrolase, EC 3.1.7.2
   H2O + Guanosine 3',5'-bis(diphosphate) → PPi + GDP  (cytosol)
   Genes: LR134375_1_636